Reactions with no subsystem in Komagataella phaffii GS115 (part 38 of 129)
Subsystem of modelPP_Amylase (edkerk/pcSecYeastSpecies), a genome-scale metabolic model of Komagataella phaffii GS115. It holds 18092 reactions and 849 genes.

6482. PAS_chr3_0386_degradation_misfolding_c
   PAS_chr3_0386_misfolding -> PAS_chr3_0386_subunit  (cytoplasm)

6483. r_PAS_chr3_0386_subunit_degradation
   509 H2O + 509 ATP + PAS_chr3_0386_subunit -> 509 H+ + 509 Phosphate + 13 L-Glutamine + 13 L-Glutamate + 509 ADP + 8 L-Methionine + 31 L-Serine + 23 L-Alanine + 13 L-Aspartate + 22 Glycine + 8 L-Asparagine + 16 L-Arginine + 9 L-Tryptophan + 34 L-Phenylalanine + 22 L-Lysine + 28 L-Tyrosine + 24 L-Threonine + 3 L-Cysteine + 62 L-Leucine + 7 L-Histidine + 21 L-Valine + 11 L-Proline + 25 L-Isoleucine  (cytoplasm)

6484. PAS_chr3_0386_COPII_TransM_ERGL1B_sec_Sec12p_Sar1p_Sec23p_Sec24p_Bet1p_Bos1p_complex Pre budding complex forming for soluble proteins (PAS_chr3_0386_COPII_TransM_ERGL1B_sec_Sec12p_Sar1p_Sec23p_Sec24p_Bet1p_Bos1p_complex)
   H2O + GTP + PAS_chr3_0386 -> Phosphate + H+ + GDP + PAS_chr3_0386_COP_coated  (endoplasmic reticulum)

6485. PAS_chr3_0386_COPII_TransM_ERGL1B_sec_Sec12p_Sar1p_Shl23p_Lst1p_Bet1p_Bos1p_complex Pre budding complex forming for soluble proteins (PAS_chr3_0386_COPII_TransM_ERGL1B_sec_Sec12p_Sar1p_Shl23p_Lst1p_Bet1p_Bos1p_complex)
   H2O + GTP + PAS_chr3_0386 -> Phosphate + H+ + GDP + PAS_chr3_0386_COP_coated  (endoplasmic reticulum)

6486. PAS_chr3_0386 Mature (PAS_chr3_0386_Mature)
   PAS_chr3_0386 -> PAS_chr3_0386_mature  (Golgi)

6487. PAS_chr3_0402 folding into m (PAS_chr3_0402_folding_m)
   PAS_chr3_0402_peptide -> PAS_chr3_0402_folding  (mitochondrion)

6488. PAS_chr3_0402 Misfolding (PAS_chr3_0402_misfold_m)
   PAS_chr3_0402_folding -> PAS_chr3_0402_misfolding  (mitochondrion)

6489. PAS_chr3_0402 Misfolding (PAS_chr3_0402_degradation_misfolding_m)
   PAS_chr3_0402_misfolding -> PAS_chr3_0402_subunit  (mitochondrion)

6490. PAS_chr3_0408 folding into m (PAS_chr3_0408_folding_m)
   PAS_chr3_0408_peptide -> PAS_chr3_0408_folding  (mitochondrion)

6491. PAS_chr3_0408 Misfolding (PAS_chr3_0408_misfold_m)
   PAS_chr3_0408_folding -> PAS_chr3_0408_misfolding  (mitochondrion)

6492. PAS_chr3_0408 Misfolding (PAS_chr3_0408_degradation_misfolding_m)
   PAS_chr3_0408_misfolding -> PAS_chr3_0408_subunit  (mitochondrion)

6493. PAS_chr3_0409_degradation_misfolding_c
   PAS_chr3_0409_misfolding -> PAS_chr3_0409_subunit  (cytoplasm)

6494. r_PAS_chr3_0409_subunit_degradation
   1111 H2O + 1111 ATP + PAS_chr3_0409_subunit -> 1111 H+ + 1111 Phosphate + 21 L-Glutamine + 65 L-Glutamate + 1111 ADP + 15 L-Methionine + 74 L-Serine + 51 L-Alanine + 38 L-Aspartate + 61 Glycine + 39 L-Asparagine + 40 L-Arginine + 14 L-Tryptophan + 38 L-Phenylalanine + 51 L-Lysine + 15 L-Tyrosine + 57 L-Threonine + 10 L-Cysteine + 86 L-Leucine + 18 L-Histidine + 57 L-Valine + 39 L-Proline + 67 L-Isoleucine  (cytoplasm)

6495. PAS chr3 0409 OG M1 GLOG Golgi O linked manosylation I sec KTR complex (PAS_chr3_0409_GLOG_Golgi_O_linked_manosylation_I_sec_KTR_complex)
   4 GDP-D-mannose + PAS_chr3_0409_OG_M1 -> 4 GDP + PAS_chr3_0409_OG_M1_GOG_G1  (Golgi)

6496. PAS_chr3_0409_OG_M1_GOG_G1 Mature (PAS_chr3_0409_Mature)
   PAS_chr3_0409_OG_M1_GOG_G1 -> PAS_chr3_0409_OG_M1_GOG_G1_mature  (Golgi)

6497. PAS_chr3_0424 folding into m (PAS_chr3_0424_folding_m)
   PAS_chr3_0424_peptide -> PAS_chr3_0424_folding  (mitochondrion)

6498. PAS_chr3_0424 Misfolding (PAS_chr3_0424_misfold_m)
   PAS_chr3_0424_folding -> PAS_chr3_0424_misfolding  (mitochondrion)

6499. PAS_chr3_0424 Misfolding (PAS_chr3_0424_degradation_misfolding_m)
   PAS_chr3_0424_misfolding -> PAS_chr3_0424_subunit  (mitochondrion)

6500. PAS_chr3_0425_degradation_misfolding_c
   PAS_chr3_0425_misfolding -> PAS_chr3_0425_subunit  (cytoplasm)

6501. r_PAS_chr3_0425_subunit_degradation
   430 H2O + 430 ATP + PAS_chr3_0425_subunit -> 430 H+ + 430 Phosphate + 23 L-Glutamine + 14 L-Glutamate + 430 ADP + 4 L-Methionine + 19 L-Serine + 10 L-Alanine + 19 L-Aspartate + 16 Glycine + 7 L-Asparagine + 15 L-Arginine + 6 L-Tryptophan + 28 L-Phenylalanine + 20 L-Lysine + 20 L-Tyrosine + 20 L-Threonine + 2 L-Cysteine + 28 L-Leucine + 16 L-Histidine + 24 L-Valine + 16 L-Proline + 25 L-Isoleucine  (cytoplasm)

6502. PAS chr3 0425 M8 GLNG Golgi N linked glycosylation I sec Och1p complex (PAS_chr3_0425_GLNG_Golgi_N_linked_glycosylation_I_sec_Och1p_complex)
   3 GDP-D-mannose + PAS_chr3_0425_M8 -> 3 GDP + PAS_chr3_0425_M8_GNG_G1  (Golgi)

6503. PAS chr3 0425 M8 GLNG Golgi N linked glycosylation II sec MPOLI complex (PAS_chr3_0425_GLNG_Golgi_N_linked_glycosylation_II_sec_MPOLI_complex)
   5.4 GDP-D-mannose + PAS_chr3_0425_M8_GNG_G1 -> 5.4 GDP + PAS_chr3_0425_M8_GNG_G2  (Golgi)

6504. PAS chr3 0425 M8 GLNG Golgi N linked glycosylation III sec MPoLII complex (PAS_chr3_0425_GLNG_Golgi_N_linked_glycosylation_III_sec_MPoLII_complex)
   18 GDP-D-mannose + PAS_chr3_0425_M8_GNG_G2 -> 18 GDP + PAS_chr3_0425_M8_GNG_G3  (Golgi)

6505. PAS chr3 0425 M8 GLNG Golgi N linked glycosylation II sec Mnn2pA complex (PAS_chr3_0425_GLNG_Golgi_N_linked_glycosylation_II_sec_Mnn2pA_complex)
   0.6 GDP-D-mannose + PAS_chr3_0425_M8_GNG_G3 -> 0.6 GDP + PAS_chr3_0425_M8_GNG_G4  (Golgi)

6506. PAS_chr3_0425_M8_GNG_G4 Mature (PAS_chr3_0425_Mature)
   PAS_chr3_0425_M8_GNG_G4 -> PAS_chr3_0425_M8_GNG_G4_mature  (Golgi)

6507. PAS chr3 0425 M8 GLNG Golgi N linked glycosylation II sec Mnn2pB complex (PAS_chr3_0425_GLNG_Golgi_N_linked_glycosylation_II_sec_Mnn2pB_complex)
   0.6 GDP-D-mannose + PAS_chr3_0425_M8_GNG_G3 -> 0.6 GDP + PAS_chr3_0425_M8_GNG_G4  (Golgi)

6508. PAS chr3 0425 M8 GLNG Golgi N linked glycosylation II sec Mnn2pC complex (PAS_chr3_0425_GLNG_Golgi_N_linked_glycosylation_II_sec_Mnn2pC_complex)
   0.6 GDP-D-mannose + PAS_chr3_0425_M8_GNG_G3 -> 0.6 GDP + PAS_chr3_0425_M8_GNG_G4  (Golgi)

6509. PAS_chr3_0428_DSB_PDI_BIP_NEFS_complex Formation of folding complex with Kar2ATP and disulfide bond formation (PAS_chr3_0428_DSB_sec_BIP_NEFS_complex)
   2.475 ATP + 2.475 H2O + PAS_chr3_0428 -> 2.475 ADP + 2.475 Phosphate + 2.475 H+ + PAS_chr3_0428_Kar2ATPcplx  (endoplasmic reticulum)

6510. PAS chr3 0428 DSB ERAD sec Dsk2p Rad23p Uba1p complex (PAS_chr3_0428_ERAD7C_sec_Dsk2p_Rad23p_Uba1p_complex)
   PAS_chr3_0428_DSB_misf_G6 -> PAS_chr3_0428_misfolding  (cytoplasm)

6511. PAS_chr3_0428_degradation_misfolding_c
   PAS_chr3_0428_misfolding -> PAS_chr3_0428_subunit  (cytoplasm)

6512. r_PAS_chr3_0428_subunit_degradation
   128 H2O + 128 ATP + PAS_chr3_0428_subunit -> 128 H+ + 128 Phosphate + 3 L-Glutamine + 6 L-Glutamate + 128 ADP + 6 L-Methionine + 3 L-Serine + 6 L-Alanine + 9 L-Aspartate + 5 Glycine + 10 L-Asparagine + 5 L-Arginine + 2 L-Tryptophan + 3 L-Phenylalanine + 11 L-Lysine + 2 L-Tyrosine + 3 L-Threonine + 4 L-Cysteine + 8 L-Leucine + L-Histidine + 3 L-Valine + 10 L-Proline  (cytoplasm)

6513. PAS_chr3_0428_DSB Mature (PAS_chr3_0428_Mature)
   PAS_chr3_0428_DSB -> PAS_chr3_0428_DSB_mature  (Golgi)

6514. PAS_chr3_0429 folding into m (PAS_chr3_0429_folding_m)
   PAS_chr3_0429_peptide -> PAS_chr3_0429_folding  (mitochondrion)

6515. PAS_chr3_0429 Misfolding (PAS_chr3_0429_misfold_m)
   PAS_chr3_0429_folding -> PAS_chr3_0429_misfolding  (mitochondrion)

6516. PAS_chr3_0429 Misfolding (PAS_chr3_0429_degradation_misfolding_m)
   PAS_chr3_0429_misfolding -> PAS_chr3_0429_subunit  (mitochondrion)

6517. PAS_chr3_0434 folding into m (PAS_chr3_0434_folding_m)
   PAS_chr3_0434_peptide -> PAS_chr3_0434_folding  (mitochondrion)

6518. PAS_chr3_0434 Misfolding (PAS_chr3_0434_misfold_m)
   PAS_chr3_0434_folding -> PAS_chr3_0434_misfolding  (mitochondrion)

6519. PAS_chr3_0434 Misfolding (PAS_chr3_0434_degradation_misfolding_m)
   PAS_chr3_0434_misfolding -> PAS_chr3_0434_subunit  (mitochondrion)

6520. PAS_chr3_0440_degradation_misfolding_c
   PAS_chr3_0440_misfolding -> PAS_chr3_0440_subunit  (cytoplasm)

6521. r_PAS_chr3_0440_subunit_degradation
   717 H2O + 717 ATP + PAS_chr3_0440_subunit -> 717 H+ + 717 Phosphate + 20 L-Glutamine + 22 L-Glutamate + 717 ADP + 19 L-Methionine + 34 L-Serine + 47 L-Alanine + 31 L-Aspartate + 44 Glycine + 24 L-Asparagine + 22 L-Arginine + 14 L-Tryptophan + 42 L-Phenylalanine + 27 L-Lysine + 15 L-Tyrosine + 25 L-Threonine + 5 L-Cysteine + 51 L-Leucine + 12 L-Histidine + 43 L-Valine + 20 L-Proline + 36 L-Isoleucine  (cytoplasm)

6522. PAS chr3 0440 M8 GLNG Golgi N linked glycosylation I sec Och1p complex (PAS_chr3_0440_GLNG_Golgi_N_linked_glycosylation_I_sec_Och1p_complex)
   2 GDP-D-mannose + PAS_chr3_0440_M8 -> 2 GDP + PAS_chr3_0440_M8_GNG_G1  (Golgi)

6523. PAS chr3 0440 M8 GLNG Golgi N linked glycosylation II sec MPOLI complex (PAS_chr3_0440_GLNG_Golgi_N_linked_glycosylation_II_sec_MPOLI_complex)
   3.6 GDP-D-mannose + PAS_chr3_0440_M8_GNG_G1 -> 3.6 GDP + PAS_chr3_0440_M8_GNG_G2  (Golgi)

6524. PAS chr3 0440 M8 GLNG Golgi N linked glycosylation III sec MPoLII complex (PAS_chr3_0440_GLNG_Golgi_N_linked_glycosylation_III_sec_MPoLII_complex)
   12 GDP-D-mannose + PAS_chr3_0440_M8_GNG_G2 -> 12 GDP + PAS_chr3_0440_M8_GNG_G3  (Golgi)

6525. PAS chr3 0440 M8 GLNG Golgi N linked glycosylation II sec Mnn2pA complex (PAS_chr3_0440_GLNG_Golgi_N_linked_glycosylation_II_sec_Mnn2pA_complex)
   0.4 GDP-D-mannose + PAS_chr3_0440_M8_GNG_G3 -> 0.4 GDP + PAS_chr3_0440_M8_GNG_G4  (Golgi)

6526. PAS_chr3_0440_M8_GNG_G4 Mature (PAS_chr3_0440_Mature)
   PAS_chr3_0440_M8_GNG_G4 -> PAS_chr3_0440_M8_GNG_G4_mature  (Golgi)

6527. PAS chr3 0440 M8 GLNG Golgi N linked glycosylation II sec Mnn2pB complex (PAS_chr3_0440_GLNG_Golgi_N_linked_glycosylation_II_sec_Mnn2pB_complex)
   0.4 GDP-D-mannose + PAS_chr3_0440_M8_GNG_G3 -> 0.4 GDP + PAS_chr3_0440_M8_GNG_G4  (Golgi)

6528. PAS chr3 0440 M8 GLNG Golgi N linked glycosylation II sec Mnn2pC complex (PAS_chr3_0440_GLNG_Golgi_N_linked_glycosylation_II_sec_Mnn2pC_complex)
   0.4 GDP-D-mannose + PAS_chr3_0440_M8_GNG_G3 -> 0.4 GDP + PAS_chr3_0440_M8_GNG_G4  (Golgi)

6529. PAS_chr3_0454_degradation_misfolding_c
   PAS_chr3_0454_misfolding -> PAS_chr3_0454_subunit  (cytoplasm)

6530. r_PAS_chr3_0454_subunit_degradation
   345 H2O + 345 ATP + PAS_chr3_0454_subunit -> 345 H+ + 345 Phosphate + 8 L-Glutamine + 5 L-Glutamate + 345 ADP + 5 L-Methionine + 32 L-Serine + 16 L-Alanine + 6 L-Aspartate + 10 Glycine + 15 L-Asparagine + 6 L-Arginine + 6 L-Tryptophan + 19 L-Phenylalanine + 9 L-Lysine + 12 L-Tyrosine + 13 L-Threonine + 5 L-Cysteine + 37 L-Leucine + 5 L-Histidine + 27 L-Valine + 8 L-Proline + 23 L-Isoleucine  (cytoplasm)

6531. PAS chr3 0454 OG M1 M8 GLNG Golgi N linked glycosylation I sec Och1p complex (PAS_chr3_0454_GLNG_Golgi_N_linked_glycosylation_I_sec_Och1p_complex)
   2 GDP-D-mannose + PAS_chr3_0454_OG_M1_M8 -> 2 GDP + PAS_chr3_0454_OG_M1_M8_GNG_G1  (Golgi)

6532. PAS chr3 0454 OG M1 M8 GLNG Golgi N linked glycosylation II sec MPOLI complex (PAS_chr3_0454_GLNG_Golgi_N_linked_glycosylation_II_sec_MPOLI_complex)
   3.6 GDP-D-mannose + PAS_chr3_0454_OG_M1_M8_GNG_G1 -> 3.6 GDP + PAS_chr3_0454_OG_M1_M8_GNG_G2  (Golgi)

6533. PAS chr3 0454 OG M1 M8 GLNG Golgi N linked glycosylation III sec MPoLII complex (PAS_chr3_0454_GLNG_Golgi_N_linked_glycosylation_III_sec_MPoLII_complex)
   12 GDP-D-mannose + PAS_chr3_0454_OG_M1_M8_GNG_G2 -> 12 GDP + PAS_chr3_0454_OG_M1_M8_GNG_G3  (Golgi)

6534. PAS chr3 0454 OG M1 M8 GLNG Golgi N linked glycosylation II sec Mnn2pA complex (PAS_chr3_0454_GLNG_Golgi_N_linked_glycosylation_II_sec_Mnn2pA_complex)
   0.4 GDP-D-mannose + PAS_chr3_0454_OG_M1_M8_GNG_G3 -> 0.4 GDP + PAS_chr3_0454_OG_M1_M8_GNG_G4  (Golgi)

6535. PAS chr3 0454 OG M1 M8 GNG G4 GLOG Golgi O linked manosylation I sec KTR complex (PAS_chr3_0454_GLOG_Golgi_O_linked_manosylation_I_sec_KTR_complex)
   2 GDP-D-mannose + PAS_chr3_0454_OG_M1_M8_GNG_G4 -> 2 GDP + PAS_chr3_0454_OG_M1_M8_GNG_G4_GOG_G1  (Golgi)

6536. PAS_chr3_0454_OG_M1_M8_GNG_G4_GOG_G1 Mature (PAS_chr3_0454_Mature)
   PAS_chr3_0454_OG_M1_M8_GNG_G4_GOG_G1 -> PAS_chr3_0454_OG_M1_M8_GNG_G4_GOG_G1_mature  (Golgi)

6537. PAS chr3 0454 OG M1 M8 GLNG Golgi N linked glycosylation II sec Mnn2pB complex (PAS_chr3_0454_GLNG_Golgi_N_linked_glycosylation_II_sec_Mnn2pB_complex)
   0.4 GDP-D-mannose + PAS_chr3_0454_OG_M1_M8_GNG_G3 -> 0.4 GDP + PAS_chr3_0454_OG_M1_M8_GNG_G4  (Golgi)

6538. PAS chr3 0454 OG M1 M8 GLNG Golgi N linked glycosylation II sec Mnn2pC complex (PAS_chr3_0454_GLNG_Golgi_N_linked_glycosylation_II_sec_Mnn2pC_complex)
   0.4 GDP-D-mannose + PAS_chr3_0454_OG_M1_M8_GNG_G3 -> 0.4 GDP + PAS_chr3_0454_OG_M1_M8_GNG_G4  (Golgi)

6539. PAS_chr3_0460 folding into m (PAS_chr3_0460_folding_m)
   PAS_chr3_0460_peptide -> PAS_chr3_0460_folding  (mitochondrion)

6540. PAS_chr3_0460 Misfolding (PAS_chr3_0460_misfold_m)
   PAS_chr3_0460_folding -> PAS_chr3_0460_misfolding  (mitochondrion)

6541. PAS_chr3_0460 Misfolding (PAS_chr3_0460_degradation_misfolding_m)
   PAS_chr3_0460_misfolding -> PAS_chr3_0460_subunit  (mitochondrion)

6542. PAS_chr3_0462 folding into m (PAS_chr3_0462_folding_m)
   PAS_chr3_0462_peptide -> PAS_chr3_0462_folding  (mitochondrion)

6543. PAS_chr3_0462 Misfolding (PAS_chr3_0462_misfold_m)
   PAS_chr3_0462_folding -> PAS_chr3_0462_misfolding  (mitochondrion)

6544. PAS_chr3_0462 Misfolding (PAS_chr3_0462_degradation_misfolding_m)
   PAS_chr3_0462_misfolding -> PAS_chr3_0462_subunit  (mitochondrion)

6545. PAS_chr3_0467_degradation_misfolding_c
   PAS_chr3_0467_misfolding -> PAS_chr3_0467_subunit  (cytoplasm)

6546. r_PAS_chr3_0467_subunit_degradation
   656 H2O + 656 ATP + PAS_chr3_0467_subunit -> 656 H+ + 656 Phosphate + 17 L-Glutamine + 25 L-Glutamate + 656 ADP + 23 L-Methionine + 39 L-Serine + 23 L-Alanine + 18 L-Aspartate + 22 Glycine + 20 L-Asparagine + 22 L-Arginine + 14 L-Tryptophan + 42 L-Phenylalanine + 33 L-Lysine + 29 L-Tyrosine + 25 L-Threonine + 3 L-Cysteine + 69 L-Leucine + 10 L-Histidine + 24 L-Valine + 15 L-Proline + 33 L-Isoleucine  (cytoplasm)

6547. PAS chr3 0467 GPI G6 M8 GLNG Golgi N linked glycosylation I sec Och1p complex (PAS_chr3_0467_GLNG_Golgi_N_linked_glycosylation_I_sec_Och1p_complex)
   GDP-D-mannose + PAS_chr3_0467_GPI_G6_M8 -> GDP + PAS_chr3_0467_GPI_G6_M8_GNG_G1  (Golgi)

6548. PAS chr3 0467 GPI G6 M8 GLNG Golgi N linked glycosylation II sec MPOLI complex (PAS_chr3_0467_GLNG_Golgi_N_linked_glycosylation_II_sec_MPOLI_complex)
   1.8 GDP-D-mannose + PAS_chr3_0467_GPI_G6_M8_GNG_G1 -> 1.8 GDP + PAS_chr3_0467_GPI_G6_M8_GNG_G2  (Golgi)

6549. PAS chr3 0467 GPI G6 M8 GLNG Golgi N linked glycosylation III sec MPoLII complex (PAS_chr3_0467_GLNG_Golgi_N_linked_glycosylation_III_sec_MPoLII_complex)
   6 GDP-D-mannose + PAS_chr3_0467_GPI_G6_M8_GNG_G2 -> 6 GDP + PAS_chr3_0467_GPI_G6_M8_GNG_G3  (Golgi)

6550. PAS chr3 0467 GPI G6 M8 GLNG Golgi N linked glycosylation II sec Mnn2pA complex (PAS_chr3_0467_GLNG_Golgi_N_linked_glycosylation_II_sec_Mnn2pA_complex)
   0.2 GDP-D-mannose + PAS_chr3_0467_GPI_G6_M8_GNG_G3 -> 0.2 GDP + PAS_chr3_0467_GPI_G6_M8_GNG_G4  (Golgi)

6551. PAS_chr3_0467_GPI_G6_M8_GNG_G4 Mature (PAS_chr3_0467_Mature)
   PAS_chr3_0467_GPI_G6_M8_GNG_G4 -> PAS_chr3_0467_GPI_G6_M8_GNG_G4_mature  (Golgi)

6552. PAS chr3 0467 GPI G6 M8 GLNG Golgi N linked glycosylation II sec Mnn2pB complex (PAS_chr3_0467_GLNG_Golgi_N_linked_glycosylation_II_sec_Mnn2pB_complex)
   0.2 GDP-D-mannose + PAS_chr3_0467_GPI_G6_M8_GNG_G3 -> 0.2 GDP + PAS_chr3_0467_GPI_G6_M8_GNG_G4  (Golgi)

6553. PAS chr3 0467 GPI G6 M8 GLNG Golgi N linked glycosylation II sec Mnn2pC complex (PAS_chr3_0467_GLNG_Golgi_N_linked_glycosylation_II_sec_Mnn2pC_complex)
   0.2 GDP-D-mannose + PAS_chr3_0467_GPI_G6_M8_GNG_G3 -> 0.2 GDP + PAS_chr3_0467_GPI_G6_M8_GNG_G4  (Golgi)

6554. PAS_chr3_0482 folding into m (PAS_chr3_0482_folding_m)
   PAS_chr3_0482_peptide -> PAS_chr3_0482_folding  (mitochondrion)

6555. PAS_chr3_0482 Misfolding (PAS_chr3_0482_misfold_m)
   PAS_chr3_0482_folding -> PAS_chr3_0482_misfolding  (mitochondrion)

6556. PAS_chr3_0482 Misfolding (PAS_chr3_0482_degradation_misfolding_m)
   PAS_chr3_0482_misfolding -> PAS_chr3_0482_subunit  (mitochondrion)

6557. PAS chr3 0489 ERAD misfold sec Kar2p complex (PAS_chr3_0489_misfold_ERAD_sec_Kar2p_complex)
   21 ATP + 21 H2O + PAS_chr3_0489 -> 21 ADP + 21 Phosphate + 21 H+ + PAS_chr3_0489_misf  (endoplasmic reticulum)

6558. PAS_chr3_0489_ERAD2B
   PAS_chr3_0489_misf -> PAS_chr3_0489_misf_G1  (endoplasmic reticulum)

6559. PAS_chr3_0489_ER no real function3 (PAS_chr3_0489_ERAD3B)
   PAS_chr3_0489_misf_G1 -> PAS_chr3_0489_misf_G2  (endoplasmic reticulum)

6560. PAS_chr3_0489_ER no real function4 (PAS_chr3_0489_ERAD4B)
   PAS_chr3_0489_misf_G2 -> PAS_chr3_0489_misf_G3  (endoplasmic reticulum)

6561. PAS chr3 0489 GPImisfoldII (PAS_chr3_0489_ERAD5B)
   PAS_chr3_0489_misf_G3 -> PAS_chr3_0489_misf_G4  (endoplasmic reticulum)

6562. PAS_chr3_0489_Survaliancecplx formation of misfoled protein_Yos9p_Hrd3p_Hrd1p_Usa1p_Der1p (PAS_chr3_0489_ERADL_sec_Ubc6p_Ubc7p_Yos9p_Hrd1p_Hrd3p_Der1p_Usa1p_complex)
   PAS_chr3_0489_misf_G4 -> PAS_chr3_0489_misf_G5  (endoplasmic reticulum)

6563. PAS_chr3_0489_cycle_accumulation
   PAS_chr3_0489_misf -> PAS_chr3_0489_misf2  (endoplasmic reticulum)

6564. PAS chr3 0489 cycle accumulation sec acc kar2p complex (PAS_chr3_0489_cycle_accumulation_sec_acc_Kar2p_complex)
   210 ATP + 210 H2O + PAS_chr3_0489_misf2 -> 210 ADP + 210 Phosphate + 210 H+ + PAS_chr3_0489_misfolding_acc  (endoplasmic reticulum)

6565. PAS chr3 0489 ERAD sec Dsk2p Rad23p Uba1p complex (PAS_chr3_0489_ERAD7C_sec_Dsk2p_Rad23p_Uba1p_complex)
   PAS_chr3_0489_misf_G6 -> PAS_chr3_0489_misfolding  (cytoplasm)

6566. PAS_chr3_0489_degradation_misfolding_c
   PAS_chr3_0489_misfolding -> PAS_chr3_0489_subunit  (cytoplasm)

6567. r_PAS_chr3_0489_subunit_degradation
   1108 H2O + 1108 ATP + PAS_chr3_0489_subunit -> 1108 H+ + 1108 Phosphate + 17 L-Glutamine + 41 L-Glutamate + 1108 ADP + 14 L-Methionine + 74 L-Serine + 55 L-Alanine + 45 L-Aspartate + 57 Glycine + 30 L-Asparagine + 32 L-Arginine + 15 L-Tryptophan + 50 L-Phenylalanine + 49 L-Lysine + 43 L-Tyrosine + 45 L-Threonine + 7 L-Cysteine + 73 L-Leucine + 21 L-Histidine + 73 L-Valine + 44 L-Proline + 69 L-Isoleucine  (cytoplasm)

6568. PAS_chr3_0489_COPII_TransM_ERGL1B_sec_Sec12p_Sar1p_Sec23p_Sec24p_Bet1p_Bos1p_complex Pre budding complex forming for soluble proteins (PAS_chr3_0489_COPII_TransM_ERGL1B_sec_Sec12p_Sar1p_Sec23p_Sec24p_Bet1p_Bos1p_complex)
   H2O + GTP + PAS_chr3_0489 -> Phosphate + H+ + GDP + PAS_chr3_0489_COP_coated  (endoplasmic reticulum)

6569. PAS_chr3_0489_COPII_TransM_ERGL1B_sec_Sec12p_Sar1p_Shl23p_Lst1p_Bet1p_Bos1p_complex Pre budding complex forming for soluble proteins (PAS_chr3_0489_COPII_TransM_ERGL1B_sec_Sec12p_Sar1p_Shl23p_Lst1p_Bet1p_Bos1p_complex)
   H2O + GTP + PAS_chr3_0489 -> Phosphate + H+ + GDP + PAS_chr3_0489_COP_coated  (endoplasmic reticulum)

6570. PAS_chr3_0489 Mature (PAS_chr3_0489_Mature)
   PAS_chr3_0489 -> PAS_chr3_0489_mature  (Golgi)

6571. PAS_chr3_0495 folding into vm (PAS_chr3_0495_folding_vm)
   PAS_chr3_0495_peptide -> PAS_chr3_0495_folding  (vacuolar membrane)

6572. PAS_chr3_0495 Misfolding (PAS_chr3_0495_misfold_vm)
   PAS_chr3_0495_folding -> PAS_chr3_0495_misfolding  (vacuolar membrane)

6573. PAS_chr3_0495 Misfolding (PAS_chr3_0495_degradation_misfolding_vm)
   PAS_chr3_0495_misfolding -> PAS_chr3_0495_subunit  (vacuolar membrane)

6574. PAS_chr3_0507_degradation_misfolding_c
   PAS_chr3_0507_misfolding -> PAS_chr3_0507_subunit  (cytoplasm)

6575. r_PAS_chr3_0507_subunit_degradation
   659 H2O + 659 ATP + PAS_chr3_0507_subunit -> 659 H+ + 659 Phosphate + 15 L-Glutamine + 31 L-Glutamate + 659 ADP + 19 L-Methionine + 27 L-Serine + 40 L-Alanine + 35 L-Aspartate + 19 Glycine + 18 L-Asparagine + 18 L-Arginine + 10 L-Tryptophan + 28 L-Phenylalanine + 43 L-Lysine + 21 L-Tyrosine + 21 L-Threonine + 9 L-Cysteine + 37 L-Leucine + 9 L-Histidine + 36 L-Valine + 30 L-Proline + 42 L-Isoleucine  (cytoplasm)

6576. PAS chr3 0507 M8 GLNG Golgi N linked glycosylation I sec Och1p complex (PAS_chr3_0507_GLNG_Golgi_N_linked_glycosylation_I_sec_Och1p_complex)
   GDP-D-mannose + PAS_chr3_0507_M8 -> GDP + PAS_chr3_0507_M8_GNG_G1  (Golgi)

6577. PAS chr3 0507 M8 GLNG Golgi N linked glycosylation II sec MPOLI complex (PAS_chr3_0507_GLNG_Golgi_N_linked_glycosylation_II_sec_MPOLI_complex)
   1.8 GDP-D-mannose + PAS_chr3_0507_M8_GNG_G1 -> 1.8 GDP + PAS_chr3_0507_M8_GNG_G2  (Golgi)

6578. PAS chr3 0507 M8 GLNG Golgi N linked glycosylation III sec MPoLII complex (PAS_chr3_0507_GLNG_Golgi_N_linked_glycosylation_III_sec_MPoLII_complex)
   6 GDP-D-mannose + PAS_chr3_0507_M8_GNG_G2 -> 6 GDP + PAS_chr3_0507_M8_GNG_G3  (Golgi)

6579. PAS chr3 0507 M8 GLNG Golgi N linked glycosylation II sec Mnn2pA complex (PAS_chr3_0507_GLNG_Golgi_N_linked_glycosylation_II_sec_Mnn2pA_complex)
   0.2 GDP-D-mannose + PAS_chr3_0507_M8_GNG_G3 -> 0.2 GDP + PAS_chr3_0507_M8_GNG_G4  (Golgi)

6580. PAS_chr3_0507_M8_GNG_G4 Mature (PAS_chr3_0507_Mature)
   PAS_chr3_0507_M8_GNG_G4 -> PAS_chr3_0507_M8_GNG_G4_mature  (Golgi)

6581. PAS chr3 0507 M8 GLNG Golgi N linked glycosylation II sec Mnn2pB complex (PAS_chr3_0507_GLNG_Golgi_N_linked_glycosylation_II_sec_Mnn2pB_complex)
   0.2 GDP-D-mannose + PAS_chr3_0507_M8_GNG_G3 -> 0.2 GDP + PAS_chr3_0507_M8_GNG_G4  (Golgi)

6582. PAS chr3 0507 M8 GLNG Golgi N linked glycosylation II sec Mnn2pC complex (PAS_chr3_0507_GLNG_Golgi_N_linked_glycosylation_II_sec_Mnn2pC_complex)
   0.2 GDP-D-mannose + PAS_chr3_0507_M8_GNG_G3 -> 0.2 GDP + PAS_chr3_0507_M8_GNG_G4  (Golgi)

6583. PAS_chr3_0507_M8_GNG_G4_mature_GLER3_final demand (PAS_chr3_0507_GLER3_Final_demand)
   PAS_chr3_0507_mature -> PAS_chr3_0507_folding  (endoplasmic reticulum)

6584. PAS_chr3_0511_degradation_misfolding_c
   PAS_chr3_0511_misfolding -> PAS_chr3_0511_subunit  (cytoplasm)

6585. r_PAS_chr3_0511_subunit_degradation
   676 H2O + 676 ATP + PAS_chr3_0511_subunit -> 676 H+ + 676 Phosphate + 11 L-Glutamine + 15 L-Glutamate + 676 ADP + 12 L-Methionine + 53 L-Serine + 47 L-Alanine + 18 L-Aspartate + 36 Glycine + 18 L-Asparagine + 10 L-Arginine + 12 L-Tryptophan + 47 L-Phenylalanine + 18 L-Lysine + 22 L-Tyrosine + 29 L-Threonine + 15 L-Cysteine + 50 L-Leucine + 9 L-Histidine + 37 L-Valine + 18 L-Proline + 44 L-Isoleucine  (cytoplasm)

6586. PAS chr3 0511 M8 GLNG Golgi N linked glycosylation I sec Och1p complex (PAS_chr3_0511_GLNG_Golgi_N_linked_glycosylation_I_sec_Och1p_complex)
   GDP-D-mannose + PAS_chr3_0511_M8 -> GDP + PAS_chr3_0511_M8_GNG_G1  (Golgi)

6587. PAS chr3 0511 M8 GLNG Golgi N linked glycosylation II sec MPOLI complex (PAS_chr3_0511_GLNG_Golgi_N_linked_glycosylation_II_sec_MPOLI_complex)
   1.8 GDP-D-mannose + PAS_chr3_0511_M8_GNG_G1 -> 1.8 GDP + PAS_chr3_0511_M8_GNG_G2  (Golgi)

6588. PAS chr3 0511 M8 GLNG Golgi N linked glycosylation III sec MPoLII complex (PAS_chr3_0511_GLNG_Golgi_N_linked_glycosylation_III_sec_MPoLII_complex)
   6 GDP-D-mannose + PAS_chr3_0511_M8_GNG_G2 -> 6 GDP + PAS_chr3_0511_M8_GNG_G3  (Golgi)

6589. PAS chr3 0511 M8 GLNG Golgi N linked glycosylation II sec Mnn2pA complex (PAS_chr3_0511_GLNG_Golgi_N_linked_glycosylation_II_sec_Mnn2pA_complex)
   0.2 GDP-D-mannose + PAS_chr3_0511_M8_GNG_G3 -> 0.2 GDP + PAS_chr3_0511_M8_GNG_G4  (Golgi)

6590. PAS_chr3_0511_M8_GNG_G4 Mature (PAS_chr3_0511_Mature)
   PAS_chr3_0511_M8_GNG_G4 -> PAS_chr3_0511_M8_GNG_G4_mature  (Golgi)

6591. PAS chr3 0511 M8 GLNG Golgi N linked glycosylation II sec Mnn2pB complex (PAS_chr3_0511_GLNG_Golgi_N_linked_glycosylation_II_sec_Mnn2pB_complex)
   0.2 GDP-D-mannose + PAS_chr3_0511_M8_GNG_G3 -> 0.2 GDP + PAS_chr3_0511_M8_GNG_G4  (Golgi)

6592. PAS chr3 0511 M8 GLNG Golgi N linked glycosylation II sec Mnn2pC complex (PAS_chr3_0511_GLNG_Golgi_N_linked_glycosylation_II_sec_Mnn2pC_complex)
   0.2 GDP-D-mannose + PAS_chr3_0511_M8_GNG_G3 -> 0.2 GDP + PAS_chr3_0511_M8_GNG_G4  (Golgi)

6593. PAS_chr3_0519 folding into vm (PAS_chr3_0519_folding_vm)
   PAS_chr3_0519_peptide -> PAS_chr3_0519_folding  (vacuolar membrane)

6594. PAS_chr3_0519 Misfolding (PAS_chr3_0519_misfold_vm)
   PAS_chr3_0519_folding -> PAS_chr3_0519_misfolding  (vacuolar membrane)

6595. PAS_chr3_0519 Misfolding (PAS_chr3_0519_degradation_misfolding_vm)
   PAS_chr3_0519_misfolding -> PAS_chr3_0519_subunit  (vacuolar membrane)

6596. PAS_chr3_0535_degradation_misfolding_c
   PAS_chr3_0535_misfolding -> PAS_chr3_0535_subunit  (cytoplasm)

6597. r_PAS_chr3_0535_subunit_degradation
   497 H2O + 497 ATP + PAS_chr3_0535_subunit -> 497 H+ + 497 Phosphate + 11 L-Glutamine + 25 L-Glutamate + 497 ADP + 13 L-Methionine + 16 L-Serine + 15 L-Alanine + 22 L-Aspartate + 22 Glycine + 12 L-Asparagine + 10 L-Arginine + 8 L-Tryptophan + 26 L-Phenylalanine + 20 L-Lysine + 27 L-Tyrosine + 18 L-Threonine + 3 L-Cysteine + 53 L-Leucine + 22 L-Histidine + 28 L-Valine + 20 L-Proline + 13 L-Isoleucine  (cytoplasm)

6598. PAS chr3 0535 M8 GLNG Golgi N linked glycosylation I sec Och1p complex (PAS_chr3_0535_GLNG_Golgi_N_linked_glycosylation_I_sec_Och1p_complex)
   GDP-D-mannose + PAS_chr3_0535_M8 -> GDP + PAS_chr3_0535_M8_GNG_G1  (Golgi)

6599. PAS chr3 0535 M8 GLNG Golgi N linked glycosylation II sec MPOLI complex (PAS_chr3_0535_GLNG_Golgi_N_linked_glycosylation_II_sec_MPOLI_complex)
   1.8 GDP-D-mannose + PAS_chr3_0535_M8_GNG_G1 -> 1.8 GDP + PAS_chr3_0535_M8_GNG_G2  (Golgi)

6600. PAS chr3 0535 M8 GLNG Golgi N linked glycosylation III sec MPoLII complex (PAS_chr3_0535_GLNG_Golgi_N_linked_glycosylation_III_sec_MPoLII_complex)
   6 GDP-D-mannose + PAS_chr3_0535_M8_GNG_G2 -> 6 GDP + PAS_chr3_0535_M8_GNG_G3  (Golgi)

6601. PAS chr3 0535 M8 GLNG Golgi N linked glycosylation II sec Mnn2pA complex (PAS_chr3_0535_GLNG_Golgi_N_linked_glycosylation_II_sec_Mnn2pA_complex)
   0.2 GDP-D-mannose + PAS_chr3_0535_M8_GNG_G3 -> 0.2 GDP + PAS_chr3_0535_M8_GNG_G4  (Golgi)

6602. PAS_chr3_0535_M8_GNG_G4 Mature (PAS_chr3_0535_Mature)
   PAS_chr3_0535_M8_GNG_G4 -> PAS_chr3_0535_M8_GNG_G4_mature  (Golgi)

6603. PAS chr3 0535 M8 GLNG Golgi N linked glycosylation II sec Mnn2pB complex (PAS_chr3_0535_GLNG_Golgi_N_linked_glycosylation_II_sec_Mnn2pB_complex)
   0.2 GDP-D-mannose + PAS_chr3_0535_M8_GNG_G3 -> 0.2 GDP + PAS_chr3_0535_M8_GNG_G4  (Golgi)

6604. PAS chr3 0535 M8 GLNG Golgi N linked glycosylation II sec Mnn2pC complex (PAS_chr3_0535_GLNG_Golgi_N_linked_glycosylation_II_sec_Mnn2pC_complex)
   0.2 GDP-D-mannose + PAS_chr3_0535_M8_GNG_G3 -> 0.2 GDP + PAS_chr3_0535_M8_GNG_G4  (Golgi)

6605. PAS_chr3_0552_degradation_misfolding_c
   PAS_chr3_0552_misfolding -> PAS_chr3_0552_subunit  (cytoplasm)

6606. r_PAS_chr3_0552_subunit_degradation
   401 H2O + 401 ATP + PAS_chr3_0552_subunit -> 401 H+ + 401 Phosphate + 5 L-Glutamine + 16 L-Glutamate + 401 ADP + 11 L-Methionine + 26 L-Serine + 18 L-Alanine + 22 L-Aspartate + 19 Glycine + 15 L-Asparagine + 13 L-Arginine + 2 L-Tryptophan + 16 L-Phenylalanine + 22 L-Lysine + 10 L-Tyrosine + 13 L-Threonine + 2 L-Cysteine + 30 L-Leucine + 8 L-Histidine + 23 L-Valine + 12 L-Proline + 27 L-Isoleucine  (cytoplasm)

6607. PAS chr3 0552 M8 GLNG Golgi N linked glycosylation I sec Och1p complex (PAS_chr3_0552_GLNG_Golgi_N_linked_glycosylation_I_sec_Och1p_complex)
   2 GDP-D-mannose + PAS_chr3_0552_M8 -> 2 GDP + PAS_chr3_0552_M8_GNG_G1  (Golgi)

6608. PAS chr3 0552 M8 GLNG Golgi N linked glycosylation II sec MPOLI complex (PAS_chr3_0552_GLNG_Golgi_N_linked_glycosylation_II_sec_MPOLI_complex)
   3.6 GDP-D-mannose + PAS_chr3_0552_M8_GNG_G1 -> 3.6 GDP + PAS_chr3_0552_M8_GNG_G2  (Golgi)

6609. PAS chr3 0552 M8 GLNG Golgi N linked glycosylation III sec MPoLII complex (PAS_chr3_0552_GLNG_Golgi_N_linked_glycosylation_III_sec_MPoLII_complex)
   12 GDP-D-mannose + PAS_chr3_0552_M8_GNG_G2 -> 12 GDP + PAS_chr3_0552_M8_GNG_G3  (Golgi)

6610. PAS chr3 0552 M8 GLNG Golgi N linked glycosylation II sec Mnn2pA complex (PAS_chr3_0552_GLNG_Golgi_N_linked_glycosylation_II_sec_Mnn2pA_complex)
   0.4 GDP-D-mannose + PAS_chr3_0552_M8_GNG_G3 -> 0.4 GDP + PAS_chr3_0552_M8_GNG_G4  (Golgi)

6611. PAS_chr3_0552_M8_GNG_G4 Mature (PAS_chr3_0552_Mature)
   PAS_chr3_0552_M8_GNG_G4 -> PAS_chr3_0552_M8_GNG_G4_mature  (Golgi)

6612. PAS chr3 0552 M8 GLNG Golgi N linked glycosylation II sec Mnn2pB complex (PAS_chr3_0552_GLNG_Golgi_N_linked_glycosylation_II_sec_Mnn2pB_complex)
   0.4 GDP-D-mannose + PAS_chr3_0552_M8_GNG_G3 -> 0.4 GDP + PAS_chr3_0552_M8_GNG_G4  (Golgi)

6613. PAS chr3 0552 M8 GLNG Golgi N linked glycosylation II sec Mnn2pC complex (PAS_chr3_0552_GLNG_Golgi_N_linked_glycosylation_II_sec_Mnn2pC_complex)
   0.4 GDP-D-mannose + PAS_chr3_0552_M8_GNG_G3 -> 0.4 GDP + PAS_chr3_0552_M8_GNG_G4  (Golgi)

6614. PAS_chr3_0561_degradation_misfolding_c
   PAS_chr3_0561_misfolding -> PAS_chr3_0561_subunit  (cytoplasm)

6615. r_PAS_chr3_0561_subunit_degradation
   780 H2O + 780 ATP + PAS_chr3_0561_subunit -> 780 H+ + 780 Phosphate + 14 L-Glutamine + 33 L-Glutamate + 780 ADP + 11 L-Methionine + 51 L-Serine + 43 L-Alanine + 40 L-Aspartate + 44 Glycine + 27 L-Asparagine + 25 L-Arginine + 11 L-Tryptophan + 27 L-Phenylalanine + 30 L-Lysine + 22 L-Tyrosine + 32 L-Threonine + 4 L-Cysteine + 56 L-Leucine + 24 L-Histidine + 39 L-Valine + 27 L-Proline + 41 L-Isoleucine  (cytoplasm)

6616. PAS chr3 0561 M8 GLNG Golgi N linked glycosylation I sec Och1p complex (PAS_chr3_0561_GLNG_Golgi_N_linked_glycosylation_I_sec_Och1p_complex)
   3 GDP-D-mannose + PAS_chr3_0561_M8 -> 3 GDP + PAS_chr3_0561_M8_GNG_G1  (Golgi)

6617. PAS chr3 0561 M8 GLNG Golgi N linked glycosylation II sec MPOLI complex (PAS_chr3_0561_GLNG_Golgi_N_linked_glycosylation_II_sec_MPOLI_complex)
   5.4 GDP-D-mannose + PAS_chr3_0561_M8_GNG_G1 -> 5.4 GDP + PAS_chr3_0561_M8_GNG_G2  (Golgi)

6618. PAS chr3 0561 M8 GLNG Golgi N linked glycosylation III sec MPoLII complex (PAS_chr3_0561_GLNG_Golgi_N_linked_glycosylation_III_sec_MPoLII_complex)
   18 GDP-D-mannose + PAS_chr3_0561_M8_GNG_G2 -> 18 GDP + PAS_chr3_0561_M8_GNG_G3  (Golgi)

6619. PAS chr3 0561 M8 GLNG Golgi N linked glycosylation II sec Mnn2pA complex (PAS_chr3_0561_GLNG_Golgi_N_linked_glycosylation_II_sec_Mnn2pA_complex)
   0.6 GDP-D-mannose + PAS_chr3_0561_M8_GNG_G3 -> 0.6 GDP + PAS_chr3_0561_M8_GNG_G4  (Golgi)

6620. PAS_chr3_0561_M8_GNG_G4 Mature (PAS_chr3_0561_Mature)
   PAS_chr3_0561_M8_GNG_G4 -> PAS_chr3_0561_M8_GNG_G4_mature  (Golgi)

6621. PAS chr3 0561 M8 GLNG Golgi N linked glycosylation II sec Mnn2pB complex (PAS_chr3_0561_GLNG_Golgi_N_linked_glycosylation_II_sec_Mnn2pB_complex)
   0.6 GDP-D-mannose + PAS_chr3_0561_M8_GNG_G3 -> 0.6 GDP + PAS_chr3_0561_M8_GNG_G4  (Golgi)

6622. PAS chr3 0561 M8 GLNG Golgi N linked glycosylation II sec Mnn2pC complex (PAS_chr3_0561_GLNG_Golgi_N_linked_glycosylation_II_sec_Mnn2pC_complex)
   0.6 GDP-D-mannose + PAS_chr3_0561_M8_GNG_G3 -> 0.6 GDP + PAS_chr3_0561_M8_GNG_G4  (Golgi)

6623. PAS_chr3_0568 folding into n (PAS_chr3_0568_folding_n)
   PAS_chr3_0568_peptide -> PAS_chr3_0568_folding  (nucleus)

6624. PAS_chr3_0568 Misfolding (PAS_chr3_0568_misfold_n)
   PAS_chr3_0568_folding -> PAS_chr3_0568_misfolding  (nucleus)

6625. PAS_chr3_0568 Misfolding (PAS_chr3_0568_degradation_misfolding_n)
   PAS_chr3_0568_misfolding -> PAS_chr3_0568_subunit  (nucleus)

6626. PAS_chr3_0570 folding into m (PAS_chr3_0570_folding_m)
   PAS_chr3_0570_peptide -> PAS_chr3_0570_folding  (mitochondrion)

6627. PAS_chr3_0570 Misfolding (PAS_chr3_0570_misfold_m)
   PAS_chr3_0570_folding -> PAS_chr3_0570_misfolding  (mitochondrion)

6628. PAS_chr3_0570 Misfolding (PAS_chr3_0570_degradation_misfolding_m)
   PAS_chr3_0570_misfolding -> PAS_chr3_0570_subunit  (mitochondrion)

6629. PAS_chr3_0574 folding into n (PAS_chr3_0574_folding_n)
   PAS_chr3_0574_peptide -> PAS_chr3_0574_folding  (nucleus)

6630. PAS_chr3_0574 Misfolding (PAS_chr3_0574_misfold_n)
   PAS_chr3_0574_folding -> PAS_chr3_0574_misfolding  (nucleus)

6631. PAS_chr3_0574 Misfolding (PAS_chr3_0574_degradation_misfolding_n)
   PAS_chr3_0574_misfolding -> PAS_chr3_0574_subunit  (nucleus)

6632. PAS_chr3_0576 folding into m (PAS_chr3_0576_folding_m)
   PAS_chr3_0576_peptide -> PAS_chr3_0576_folding  (mitochondrion)

6633. PAS_chr3_0576 Misfolding (PAS_chr3_0576_misfold_m)
   PAS_chr3_0576_folding -> PAS_chr3_0576_misfolding  (mitochondrion)

6634. PAS_chr3_0576 Misfolding (PAS_chr3_0576_degradation_misfolding_m)
   PAS_chr3_0576_misfolding -> PAS_chr3_0576_subunit  (mitochondrion)

6635. PAS_chr3_0578 folding into p (PAS_chr3_0578_folding_p)
   PAS_chr3_0578_peptide -> PAS_chr3_0578_folding  (peroxisome)

6636. PAS_chr3_0578 Misfolding (PAS_chr3_0578_misfold_p)
   PAS_chr3_0578_folding -> PAS_chr3_0578_misfolding  (peroxisome)

6637. PAS_chr3_0578 Misfolding (PAS_chr3_0578_degradation_misfolding_p)
   PAS_chr3_0578_misfolding -> PAS_chr3_0578_subunit  (peroxisome)

6638. PAS_chr3_0579_degradation_misfolding_c
   PAS_chr3_0579_misfolding -> PAS_chr3_0579_subunit  (cytoplasm)

6639. r_PAS_chr3_0579_subunit_degradation
   839 H2O + 839 ATP + PAS_chr3_0579_subunit -> 839 H+ + 839 Phosphate + 21 L-Glutamine + 51 L-Glutamate + 839 ADP + 13 L-Methionine + 39 L-Serine + 65 L-Alanine + 40 L-Aspartate + 35 Glycine + 22 L-Asparagine + 30 L-Arginine + 6 L-Tryptophan + 20 L-Phenylalanine + 49 L-Lysine + 25 L-Tyrosine + 35 L-Threonine + 5 L-Cysteine + 69 L-Leucine + 17 L-Histidine + 56 L-Valine + 31 L-Proline + 18 L-Isoleucine  (cytoplasm)

6640. PAS chr3 0579 M8 GLNG Golgi N linked glycosylation I sec Och1p complex (PAS_chr3_0579_GLNG_Golgi_N_linked_glycosylation_I_sec_Och1p_complex)
   2 GDP-D-mannose + PAS_chr3_0579_M8 -> 2 GDP + PAS_chr3_0579_M8_GNG_G1  (Golgi)

6641. PAS chr3 0579 M8 GLNG Golgi N linked glycosylation II sec MPOLI complex (PAS_chr3_0579_GLNG_Golgi_N_linked_glycosylation_II_sec_MPOLI_complex)
   3.6 GDP-D-mannose + PAS_chr3_0579_M8_GNG_G1 -> 3.6 GDP + PAS_chr3_0579_M8_GNG_G2  (Golgi)

6642. PAS chr3 0579 M8 GLNG Golgi N linked glycosylation III sec MPoLII complex (PAS_chr3_0579_GLNG_Golgi_N_linked_glycosylation_III_sec_MPoLII_complex)
   12 GDP-D-mannose + PAS_chr3_0579_M8_GNG_G2 -> 12 GDP + PAS_chr3_0579_M8_GNG_G3  (Golgi)

6643. PAS chr3 0579 M8 GLNG Golgi N linked glycosylation II sec Mnn2pA complex (PAS_chr3_0579_GLNG_Golgi_N_linked_glycosylation_II_sec_Mnn2pA_complex)
   0.4 GDP-D-mannose + PAS_chr3_0579_M8_GNG_G3 -> 0.4 GDP + PAS_chr3_0579_M8_GNG_G4  (Golgi)

6644. PAS_chr3_0579_M8_GNG_G4 Mature (PAS_chr3_0579_Mature)
   PAS_chr3_0579_M8_GNG_G4 -> PAS_chr3_0579_M8_GNG_G4_mature  (Golgi)

6645. PAS chr3 0579 M8 GLNG Golgi N linked glycosylation II sec Mnn2pB complex (PAS_chr3_0579_GLNG_Golgi_N_linked_glycosylation_II_sec_Mnn2pB_complex)
   0.4 GDP-D-mannose + PAS_chr3_0579_M8_GNG_G3 -> 0.4 GDP + PAS_chr3_0579_M8_GNG_G4  (Golgi)

6646. PAS chr3 0579 M8 GLNG Golgi N linked glycosylation II sec Mnn2pC complex (PAS_chr3_0579_GLNG_Golgi_N_linked_glycosylation_II_sec_Mnn2pC_complex)
   0.4 GDP-D-mannose + PAS_chr3_0579_M8_GNG_G3 -> 0.4 GDP + PAS_chr3_0579_M8_GNG_G4  (Golgi)

6647. PAS_chr3_0585 folding into m (PAS_chr3_0585_folding_m)
   PAS_chr3_0585_peptide -> PAS_chr3_0585_folding  (mitochondrion)

6648. PAS_chr3_0585 Misfolding (PAS_chr3_0585_misfold_m)
   PAS_chr3_0585_folding -> PAS_chr3_0585_misfolding  (mitochondrion)

6649. PAS_chr3_0585 Misfolding (PAS_chr3_0585_degradation_misfolding_m)
   PAS_chr3_0585_misfolding -> PAS_chr3_0585_subunit  (mitochondrion)

6650. PAS chr3 0597 ERAD misfold sec Kar2p complex (PAS_chr3_0597_misfold_ERAD_sec_Kar2p_complex)
   10 ATP + 10 H2O + PAS_chr3_0597 -> 10 ADP + 10 Phosphate + 10 H+ + PAS_chr3_0597_misf  (endoplasmic reticulum)

6651. PAS_chr3_0597_ERAD2B
   PAS_chr3_0597_misf -> PAS_chr3_0597_misf_G1  (endoplasmic reticulum)

6652. PAS_chr3_0597_ER no real function3 (PAS_chr3_0597_ERAD3B)
   PAS_chr3_0597_misf_G1 -> PAS_chr3_0597_misf_G2  (endoplasmic reticulum)

6653. PAS_chr3_0597_ER no real function4 (PAS_chr3_0597_ERAD4B)
   PAS_chr3_0597_misf_G2 -> PAS_chr3_0597_misf_G3  (endoplasmic reticulum)

6654. PAS chr3 0597 GPImisfoldII (PAS_chr3_0597_ERAD5B)
   PAS_chr3_0597_misf_G3 -> PAS_chr3_0597_misf_G4  (endoplasmic reticulum)

6655. PAS chr3 0597 sec Ubc6p Ubc7p Hrd1p Hrd3p Der1p complex (PAS_chr3_0597_ERADM_sec_Ubc6p_Ubc7p_Hrd1p_Hrd3p_Der1p_complex)
   PAS_chr3_0597_misf_G4 -> PAS_chr3_0597_misf_G5  (endoplasmic reticulum)

6656. PAS_chr3_0597_ERADM2_sec_Ubc6p_Ubc7p_Doa10p_complex
   PAS_chr3_0597_misf_G4 -> PAS_chr3_0597_misf_G5  (endoplasmic reticulum)

6657. PAS_chr3_0597_cycle_accumulation
   PAS_chr3_0597_misf -> PAS_chr3_0597_misf2  (endoplasmic reticulum)

6658. PAS chr3 0597 cycle accumulation sec acc kar2p complex (PAS_chr3_0597_cycle_accumulation_sec_acc_Kar2p_complex)
   100 ATP + 100 H2O + PAS_chr3_0597_misf2 -> 100 ADP + 100 Phosphate + 100 H+ + PAS_chr3_0597_misfolding_acc  (endoplasmic reticulum)

6659. PAS chr3 0597 ERAD sec Dsk2p Rad23p Uba1p complex (PAS_chr3_0597_ERAD7C_sec_Dsk2p_Rad23p_Uba1p_complex)
   PAS_chr3_0597_misf_G6 -> PAS_chr3_0597_misfolding  (cytoplasm)

6660. PAS_chr3_0597_degradation_misfolding_c
   PAS_chr3_0597_misfolding -> PAS_chr3_0597_subunit  (cytoplasm)

6661. r_PAS_chr3_0597_subunit_degradation
   508 H2O + 508 ATP + PAS_chr3_0597_subunit -> 508 H+ + 508 Phosphate + 7 L-Glutamine + 8 L-Glutamate + 508 ADP + 5 L-Methionine + 38 L-Serine + 19 L-Alanine + 15 L-Aspartate + 24 Glycine + 5 L-Asparagine + 19 L-Arginine + 9 L-Tryptophan + 27 L-Phenylalanine + 11 L-Lysine + 23 L-Tyrosine + 29 L-Threonine + 8 L-Cysteine + 52 L-Leucine + 15 L-Histidine + 32 L-Valine + 20 L-Proline + 26 L-Isoleucine  (cytoplasm)

6662. PAS_chr3_0597_COPII_TransM_ERGL1B_sec_Sec12p_Sar1p_Sec23p_Sec24p_Bet1p_Bos1p_complex Pre budding complex forming for soluble proteins (PAS_chr3_0597_COPII_TransM_ERGL1B_sec_Sec12p_Sar1p_Sec23p_Sec24p_Bet1p_Bos1p_complex)
   H2O + GTP + PAS_chr3_0597 -> Phosphate + H+ + GDP + PAS_chr3_0597_COP_coated  (endoplasmic reticulum)

6663. PAS_chr3_0597_COPII_TransM_ERGL1B_sec_Sec12p_Sar1p_Shl23p_Lst1p_Bet1p_Bos1p_complex Pre budding complex forming for soluble proteins (PAS_chr3_0597_COPII_TransM_ERGL1B_sec_Sec12p_Sar1p_Shl23p_Lst1p_Bet1p_Bos1p_complex)
   H2O + GTP + PAS_chr3_0597 -> Phosphate + H+ + GDP + PAS_chr3_0597_COP_coated  (endoplasmic reticulum)

6664. PAS_chr3_0597 Mature (PAS_chr3_0597_Mature)
   PAS_chr3_0597 -> PAS_chr3_0597_mature  (Golgi)

6665. PAS chr3 0602 ERAD misfold sec Kar2p complex (PAS_chr3_0602_misfold_ERAD_sec_Kar2p_complex)
   8 ATP + 8 H2O + PAS_chr3_0602 -> 8 ADP + 8 Phosphate + 8 H+ + PAS_chr3_0602_misf  (endoplasmic reticulum)